MLST|Purine conversions in an organism or community that the file does not name
Subsystem of MEint3163Balanced (celawson87/reverseEcology), a genome-scale metabolic model of an organism or community that the file does not name. It holds 3 reactions and 1 gene.

1. ATP:(d)GMP phosphotransferase, EC 2.7.4.8
   ATP + GMP <=> ADP + GDP  (cytoplasm)
   Genes: kb|g.236116.CDS.944

2. guanylate kinase (GMP:dATP), EC 2.7.4.8
   GMP + dATP <=> dADP + GDP  (cytoplasm)
   Genes: kb|g.236116.CDS.944

3. ATP:(d)GMP phosphotransferase, EC 2.7.4.12, 2.7.4.8
   ATP + dGMP <=> ADP + dGDP  (cytoplasm)
   Genes: kb|g.236116.CDS.944